A KEGG organism pathway
Organism: Thalassotalea fonticola (Prokaryotes > Bacteria > other Gammaproteobacteria > Thalassotalea)
Projected from a reference pathway through KEGG orthologs, so not all of it need apply to this organism.
Only part of this genome's gene assignments is listed here.

## Reaction sequence 1 (genes listed for only part of it)
Step 1: Pyruvate => (S)-2-Acetolactate. (S)-2-Acetolactate + CO2 <=> 2 Pyruvate (R00226, EC 2.2.1.6). Catalysed by acetolactate synthase I/III small subunit: ilvN (RI844_02075).
Step 2: (S)-2-Acetolactate <=> 3-Hydroxy-3-methyl-2-oxobutanoic acid (R05071, EC 1.1.1.86). Catalysed by ketol-acid reductoisomerase: ilvC (RI844_13060).
Step 3: 3-Hydroxy-3-methyl-2-oxobutanoic acid => (R)-2,3-Dihydroxy-3-methylbutanoate. (R)-2,3-Dihydroxy-3-methylbutanoate + NADP+ <=> 3-Hydroxy-3-methyl-2-oxobutanoic acid + NADPH + H+ (R04440, EC 1.1.1.86). Catalysed by ketol-acid reductoisomerase: ilvC.
  Alternative to steps 2-3: (S)-2-Acetolactate => (R)-2,3-Dihydroxy-3-methylbutanoate. (R)-2,3-Dihydroxy-3-methylbutanoate + NADP+ <=> (S)-2-Acetolactate + NADPH + H+ (R04439, EC 1.1.1.86). Catalysed by ketol-acid reductoisomerase: ilvC.
Step 4: (R)-2,3-Dihydroxy-3-methylbutanoate => 3-Methyl-2-oxobutanoic acid. (R)-2,3-Dihydroxy-3-methylbutanoate <=> 3-Methyl-2-oxobutanoic acid + H2O (R04441, EC 4.2.1.9). Catalysed by dihydroxy-acid dehydratase: ilvD (RI844_13040).
Step 5: 3-Methyl-2-oxobutanoic acid <=> L-Valine. Reaction R01214.
Step 6: New starting compound: 2-Oxobutanoate => (S)-2-Aceto-2-hydroxybutanoate. Pyruvate + 2-Oxobutanoate <=> (S)-2-Aceto-2-hydroxybutanoate + CO2 (R08648, EC 2.2.1.6). Catalysed by acetolactate synthase I/III small subunit: ilvN.
Step 7: (S)-2-Aceto-2-hydroxybutanoate <=> (R)-3-Hydroxy-3-methyl-2-oxopentanoate (R05069, EC 1.1.1.86). Catalysed by ketol-acid reductoisomerase: ilvC.
Step 8: (R)-3-Hydroxy-3-methyl-2-oxopentanoate => (R)-2,3-Dihydroxy-3-methylpentanoate. (R)-2,3-Dihydroxy-3-methylpentanoate + NADP+ <=> (R)-3-Hydroxy-3-methyl-2-oxopentanoate + NADPH + H+ (R05068, EC 1.1.1.86). Catalysed by ketol-acid reductoisomerase: ilvC.
Step 9: (R)-2,3-Dihydroxy-3-methylpentanoate => (S)-3-Methyl-2-oxopentanoic acid. (R)-2,3-Dihydroxy-3-methylpentanoate <=> (S)-3-Methyl-2-oxopentanoic acid + H2O (R05070, EC 4.2.1.9). Catalysed by dihydroxy-acid dehydratase: ilvD.
Step 10: (S)-3-Methyl-2-oxopentanoic acid <=> L-Isoleucine. Reaction R02199.

## Reaction sequence 2
Step 1: 5-Phospho-alpha-D-ribose 1-diphosphate => 1-(5-Phospho-D-ribosyl)-ATP. 1-(5-Phospho-D-ribosyl)-ATP + Diphosphate <=> ATP + 5-Phospho-alpha-D-ribose 1-diphosphate (R01071, EC 2.4.2.17). Catalysed by ATP phosphoribosyltransferase: hisG (RI844_01185).
Step 2: 1-(5-Phospho-D-ribosyl)-ATP => Phosphoribosyl-AMP. 1-(5-Phospho-D-ribosyl)-ATP + H2O <=> Phosphoribosyl-AMP + Diphosphate (R04035, EC 3.6.1.31). Catalysed by phosphoribosyl-AMP cyclohydrolase / phosphoribosyl-ATP pyrophosphohydrolase: hisIE (RI844_01150).
Step 3: Phosphoribosyl-AMP => 5-(5-Phospho-D-ribosylaminoformimino)-1-(5-phosphoribosyl)-imidazole-4-carboxamide. Phosphoribosyl-AMP + H2O <=> 5-(5-Phospho-D-ribosylaminoformimino)-1-(5-phosphoribosyl)-imidazole-4-carboxamide (R04037, EC 3.5.4.19). Catalysed by phosphoribosyl-AMP cyclohydrolase / phosphoribosyl-ATP pyrophosphohydrolase: hisIE.
Step 4: 5-(5-Phospho-D-ribosylaminoformimino)-1-(5-phosphoribosyl)-imidazole-4-carboxamide <=> N-(5'-Phospho-D-1'-ribulosylformimino)-5-amino-1-(5''-phospho-D-ribosyl)-4-imidazolecarboxamide (R04640, EC 5.3.1.16). Catalysed by phosphoribosylformimino-5-aminoimidazole carboxamide ribotide isomerase: hisA (RI844_01160).
Step 5: N-(5'-Phospho-D-1'-ribulosylformimino)-5-amino-1-(5''-phospho-D-ribosyl)-4-imidazolecarboxamide => D-erythro-1-(Imidazol-4-yl)glycerol 3-phosphate. N-(5'-Phospho-D-1'-ribulosylformimino)-5-amino-1-(5''-phospho-D-ribosyl)-4-imidazolecarboxamide + L-Glutamine <=> D-erythro-1-(Imidazol-4-yl)glycerol 3-phosphate + 1-(5'-Phosphoribosyl)-5-amino-4-imidazolecarboxamide + L-Glutamate (R04558, EC 4.3.2.10). Catalysed by imidazole glycerol-phosphate synthase subunit HisF: hisF (RI844_01155); imidazole glycerol-phosphate synthase subunit HisH: hisH (RI844_01165).
Step 6: D-erythro-1-(Imidazol-4-yl)glycerol 3-phosphate => 3-(Imidazol-4-yl)-2-oxopropyl phosphate. D-erythro-1-(Imidazol-4-yl)glycerol 3-phosphate <=> 3-(Imidazol-4-yl)-2-oxopropyl phosphate + H2O (R03457, EC 4.2.1.19). Catalysed by imidazoleglycerol-phosphate dehydratase / histidinol-phosphatase: hisB (RI844_01170).
Step 7: 3-(Imidazol-4-yl)-2-oxopropyl phosphate => L-Histidinol phosphate. L-Histidinol phosphate + 2-Oxoglutarate <=> 3-(Imidazol-4-yl)-2-oxopropyl phosphate + L-Glutamate (R03243, EC 2.6.1.9). Catalysed by histidinol-phosphate aminotransferase: hisC (RI844_01175).
Step 8: L-Histidinol phosphate => L-Histidinol. L-Histidinol phosphate + H2O <=> L-Histidinol + Orthophosphate (R03013, EC 3.1.3.15). Catalysed by imidazoleglycerol-phosphate dehydratase / histidinol-phosphatase: hisB.
Step 9: L-Histidinol => L-Histidinal. L-Histidinol + NAD+ <=> L-Histidinal + NADH + H+ (R03012, EC 1.1.1.23). Catalysed by histidinol dehydrogenase: hisD (RI844_01180).
Step 10: L-Histidinal => L-Histidine. L-Histidinal + H2O + NAD+ <=> L-Histidine + NADH + H+ (R01163, EC 1.1.1.23). Catalysed by histidinol dehydrogenase: hisD.

## Reaction sequence 3 (genes listed for only part of it)
Step 1: L-Aspartate => 4-Phospho-L-aspartate. ATP + L-Aspartate <=> ADP + 4-Phospho-L-aspartate (R00480, EC 2.7.2.4). Catalysed by bifunctional aspartokinase / homoserine dehydrogenase 1: thrA (RI844_08925); bifunctional aspartokinase / homoserine dehydrogenase 2: metL (RI844_12575).
Step 2: 4-Phospho-L-aspartate => L-Aspartate 4-semialdehyde. Reaction R02291.
Step 3: L-Aspartate 4-semialdehyde => (2S,4S)-4-Hydroxy-2,3,4,5-tetrahydrodipicolinate. L-Aspartate 4-semialdehyde + Pyruvate <=> (2S,4S)-4-Hydroxy-2,3,4,5-tetrahydrodipicolinate + H2O (R10147, EC 4.3.3.7). Catalysed by 4-hydroxy-tetrahydrodipicolinate synthase: dapA (RI844_10995), dapA (RI844_17575).
Step 4: (2S,4S)-4-Hydroxy-2,3,4,5-tetrahydrodipicolinate => 2,3,4,5-Tetrahydrodipicolinate. 2,3,4,5-Tetrahydrodipicolinate + NAD+ + H2O <=> (2S,4S)-4-Hydroxy-2,3,4,5-tetrahydrodipicolinate + NADH + H+ (R04198, EC 1.17.1.8). Catalysed by 4-hydroxy-tetrahydrodipicolinate reductase: dapB (RI844_01290). Alternatively: 2,3,4,5-Tetrahydrodipicolinate + NADP+ + H2O <=> (2S,4S)-4-Hydroxy-2,3,4,5-tetrahydrodipicolinate + NADPH + H+ (R04199, EC 1.17.1.8). Catalysed by 4-hydroxy-tetrahydrodipicolinate reductase: dapB.
Step 5: 2,3,4,5-Tetrahydrodipicolinate => N-Succinyl-2-L-amino-6-oxoheptanedioate. Succinyl-CoA + 2,3,4,5-Tetrahydrodipicolinate + H2O <=> CoA + N-Succinyl-2-L-amino-6-oxoheptanedioate (R04365, EC 2.3.1.117). Catalysed by 2,3,4,5-tetrahydropyridine-2,6-dicarboxylate N-succinyltransferase: dapD (RI844_06075).
Step 6: N-Succinyl-2-L-amino-6-oxoheptanedioate => N-Succinyl-LL-2,6-diaminoheptanedioate. N-Succinyl-LL-2,6-diaminoheptanedioate + 2-Oxoglutarate <=> N-Succinyl-2-L-amino-6-oxoheptanedioate + L-Glutamate (R04475, EC 2.6.1.17). Catalysed by acetylornithine/N-succinyldiaminopimelate aminotransferase: RI844_16665.
Step 7: N-Succinyl-LL-2,6-diaminoheptanedioate => LL-2,6-Diaminoheptanedioate. N-Succinyl-LL-2,6-diaminoheptanedioate + H2O <=> Succinate + LL-2,6-Diaminoheptanedioate (R02734, EC 3.5.1.18). Catalysed by succinyl-diaminopimelate desuccinylase: dapE (RI844_05520).
Step 8: LL-2,6-Diaminoheptanedioate <=> meso-2,6-Diaminoheptanedioate (R02735, EC 5.1.1.7). Catalysed by diaminopimelate epimerase: dapF (RI844_15960).
Step 9: meso-2,6-Diaminoheptanedioate => L-Lysine. Reaction R00451.

## Reaction sequence 4 (genes listed for only part of it)
Step 1: Phosphoenolpyruvate + D-Erythrose 4-phosphate => 2-Dehydro-3-deoxy-D-arabino-heptonate 7-phosphate. Reaction R01826.
Step 2: 2-Dehydro-3-deoxy-D-arabino-heptonate 7-phosphate => 3-Dehydroquinate. 2-Dehydro-3-deoxy-D-arabino-heptonate 7-phosphate <=> 3-Dehydroquinate + Orthophosphate (R03083, EC 4.2.3.4). Catalysed by 3-dehydroquinate synthase: aroB (RI844_12450).
Step 3: 3-Dehydroquinate => 3-Dehydroshikimate. 3-Dehydroquinate <=> 3-Dehydroshikimate + H2O (R03084, EC 4.2.1.10). Catalysed by 3-dehydroquinate dehydratase II: aroQ (RI844_16710).
Step 4: 3-Dehydroshikimate => Shikimate. Shikimate + NADP+ <=> 3-Dehydroshikimate + NADPH + H+ (R02413, EC 1.1.1.25). Catalysed by shikimate dehydrogenase: aroE (RI844_14060).
Step 5: Shikimate => Shikimate 3-phosphate. ATP + Shikimate <=> ADP + Shikimate 3-phosphate (R02412, EC 2.7.1.71). Catalysed by shikimate kinase: aroK (RI844_12455).
Step 6: Shikimate 3-phosphate => 5-O-(1-Carboxyvinyl)-3-phosphoshikimate. Phosphoenolpyruvate + Shikimate 3-phosphate <=> Orthophosphate + 5-O-(1-Carboxyvinyl)-3-phosphoshikimate (R03460, EC 2.5.1.19). Catalysed by 3-phosphoshikimate 1-carboxyvinyltransferase: aroA (RI844_01550).
Step 7: 5-O-(1-Carboxyvinyl)-3-phosphoshikimate => Chorismate. 5-O-(1-Carboxyvinyl)-3-phosphoshikimate <=> Chorismate + Orthophosphate (R01714, EC 4.2.3.5). Catalysed by chorismate synthase: aroC (RI844_19620).

## Reaction sequence 5
Step 1: L-Glutamate => N-Acetyl-L-glutamate. Acetyl-CoA + L-Glutamate <=> CoA + N-Acetyl-L-glutamate (R00259, EC 2.3.1.1). Catalysed by argininosuccinate lyase / amino-acid N-acetyltransferase: argH (RI844_12510).
Step 2: N-Acetyl-L-glutamate => N-Acetyl-L-glutamate 5-phosphate. ATP + N-Acetyl-L-glutamate <=> ADP + N-Acetyl-L-glutamate 5-phosphate (R02649, EC 2.7.2.8). Catalysed by acetylglutamate kinase: argB (RI844_12525).
Step 3: N-Acetyl-L-glutamate 5-phosphate => N-Acetyl-L-glutamate 5-semialdehyde. N-Acetyl-L-glutamate 5-semialdehyde + Orthophosphate + NADP+ <=> N-Acetyl-L-glutamate 5-phosphate + NADPH + H+ (R03443, EC 1.2.1.38). Catalysed by N-acetyl-gamma-glutamyl-phosphate reductase: argC (RI844_12530).
Step 4: N-Acetyl-L-glutamate 5-semialdehyde => N-Acetylornithine. N-Acetylornithine + 2-Oxoglutarate <=> N-Acetyl-L-glutamate 5-semialdehyde + L-Glutamate (R02283, EC 2.6.1.11). Catalysed by acetylornithine/N-succinyldiaminopimelate aminotransferase: RI844_16665.
Step 5: N-Acetylornithine => L-Ornithine. N-Acetylornithine + H2O <=> Acetate + L-Ornithine (R00669, EC 3.5.1.16). Catalysed by acetylornithine deacetylase: argE (RI844_12535).

## Reaction sequence 6
Step 1: D-Fructose 6-phosphate + D-Glyceraldehyde 3-phosphate <=> D-Erythrose 4-phosphate + D-Xylulose 5-phosphate (R01067, EC 2.2.1.1). Catalysed by transketolase: tkt (RI844_00180), tkt (RI844_10635).
Step 2: D-Erythrose 4-phosphate + D-Fructose 6-phosphate <=> Sedoheptulose 7-phosphate + D-Glyceraldehyde 3-phosphate. Sedoheptulose 7-phosphate + D-Glyceraldehyde 3-phosphate <=> D-Erythrose 4-phosphate + D-Fructose 6-phosphate (R08575, EC 2.2.1.2). Catalysed by transaldolase: tal (RI844_12300), tal (RI844_18385).
Step 3: Sedoheptulose 7-phosphate + D-Glyceraldehyde 3-phosphate <=> D-Ribose 5-phosphate + D-Xylulose 5-phosphate (R01641, EC 2.2.1.1). Catalysed by transketolase: tkt.
Step 4: D-Xylulose 5-phosphate <=> D-Ribulose 5-phosphate. D-Ribulose 5-phosphate <=> D-Xylulose 5-phosphate (R01529, EC 5.1.3.1). Catalysed by ribulose-phosphate 3-epimerase: rpe (RI844_15560).
Step 5: D-Ribulose 5-phosphate <=> D-Ribose 5-phosphate. D-Ribose 5-phosphate <=> D-Ribulose 5-phosphate (R01056, EC 5.3.1.6). Catalysed by ribose 5-phosphate isomerase A: rpiA (RI844_08560).

## Reaction sequence 7 (genes listed for only part of it)
Step 1: Glycerone phosphate <=> D-Glyceraldehyde 3-phosphate. D-Glyceraldehyde 3-phosphate <=> Glycerone phosphate (R01015, EC 5.3.1.1). Catalysed by triosephosphate isomerase (TIM): tpiA (RI844_01350).
Step 2: D-Glyceraldehyde 3-phosphate <=> 3-Phospho-D-glyceroyl phosphate. Reaction R01061 or R01063.
Step 3: 3-Phospho-D-glyceroyl phosphate <=> 3-Phospho-D-glycerate. Reaction R01512.
Step 4: 3-Phospho-D-glycerate <=> 2-Phospho-D-glycerate. 2-Phospho-D-glycerate <=> 3-Phospho-D-glycerate (R01518, EC 5.4.2.12). Catalysed by 2,3-bisphosphoglycerate-independent phosphoglycerate mutase: gpmI (RI844_14935).
Step 5: 2-Phospho-D-glycerate <=> Phosphoenolpyruvate. 2-Phospho-D-glycerate <=> Phosphoenolpyruvate + H2O (R00658, EC 4.2.1.11). Catalysed by enolase 1/2/3: eno (RI844_18575).
Step 6: Phosphoenolpyruvate => Pyruvate. ATP + Pyruvate <=> ADP + Phosphoenolpyruvate (R00200, EC 2.7.1.40). Catalysed by pyruvate kinase: pyk (RI844_04180).

## Reaction sequence 8
Step 1: 3-Phospho-D-glycerate <=> 3-Phosphonooxypyruvate. 3-Phospho-D-glycerate + NAD+ <=> 3-Phosphonooxypyruvate + NADH + H+ (R01513, EC 1.1.1.95). Catalysed by D-3-phosphoglycerate dehydrogenase / 2-oxoglutarate reductase: serA (RI844_08565).
Step 2: 3-Phosphonooxypyruvate <=> O-Phospho-L-serine. O-Phospho-L-serine + 2-Oxoglutarate <=> 3-Phosphonooxypyruvate + L-Glutamate (R04173, EC 2.6.1.52). Catalysed by phosphoserine aminotransferase: serC (RI844_01545).
Step 3: O-Phospho-L-serine => L-Serine. O-Phospho-L-serine + H2O <=> L-Serine + Orthophosphate (R00582, EC 3.1.3.3). Catalysed by phosphoserine phosphatase: serB (RI844_07830).

## Reaction sequence 9 (genes listed for only part of it)
Step 1: Chorismate => Anthranilate. Chorismate + Ammonia <=> Anthranilate + Pyruvate + H2O (R00985, EC 4.1.3.27). Catalysed by anthranilate synthase component II: RI844_00250. Alternatively: Chorismate + L-Glutamine <=> Anthranilate + Pyruvate + L-Glutamate (R00986, EC 4.1.3.27). Catalysed by anthranilate synthase component II: RI844_00250.
Step 2: Anthranilate => N-(5-Phospho-D-ribosyl)anthranilate. Reaction R01073.
Step 3: N-(5-Phospho-D-ribosyl)anthranilate => 1-(2-Carboxyphenylamino)-1-deoxy-D-ribulose 5-phosphate. Reaction R03509.
Step 4: 1-(2-Carboxyphenylamino)-1-deoxy-D-ribulose 5-phosphate => Indoleglycerol phosphate. Reaction R03508.
Step 5: Indoleglycerol phosphate => L-Tryptophan. L-Serine + Indoleglycerol phosphate <=> L-Tryptophan + D-Glyceraldehyde 3-phosphate + H2O (R02722, EC 4.2.1.20). Catalysed by tryptophan synthase alpha chain: trpA (RI844_00230).

## Reaction sequence 10 (genes listed for only part of it)
Step 1: Oxaloacetate + Acetyl-CoA => Citrate. Citrate + CoA <=> Acetyl-CoA + H2O + Oxaloacetate (R00351, EC 2.3.3.1, 2.3.3.5). Catalysed by citrate synthase: RI844_02345; 2-methylcitrate synthase: prpC (RI844_01725).
Step 2: Citrate => Isocitrate. Citrate <=> cis-Aconitate + H2O (R01325, EC 4.2.1.3). Catalysed by aconitate hydratase 2 / 2-methylisocitrate dehydratase: acnB (RI844_10420). Then: Isocitrate <=> cis-Aconitate + H2O (R01900, EC 4.2.1.3). Catalysed by aconitate hydratase 2 / 2-methylisocitrate dehydratase: acnB. Alternatively: Citrate <=> Isocitrate (R01324, EC 4.2.1.3). Catalysed by aconitate hydratase 2 / 2-methylisocitrate dehydratase: acnB.
Step 3: Isocitrate => 2-Oxoglutarate. Reaction R01899 then R00268 or R00267 or R00709.

## Reaction sequence 11 (genes listed for only part of it)
Step 1: L-Glutamate => L-Glutamyl 5-phosphate. ATP + L-Glutamate <=> ADP + L-Glutamyl 5-phosphate (R00239, EC 2.7.2.11). Catalysed by glutamate 5-kinase: proB (RI844_13080).
Step 2: L-Glutamyl 5-phosphate => L-Glutamate 5-semialdehyde. Reaction R03313.
Step 3: L-Glutamate 5-semialdehyde => (S)-1-Pyrroline-5-carboxylate. L-Glutamate 5-semialdehyde <=> (S)-1-Pyrroline-5-carboxylate + H2O (R03314). Non-enzymatic.
Step 4: (S)-1-Pyrroline-5-carboxylate => L-Proline. L-Proline + NADP+ <=> (S)-1-Pyrroline-5-carboxylate + NADPH + H+ (R01251, EC 1.5.1.2). Catalysed by pyrroline-5-carboxylate reductase: proC (RI844_08720).

## Reaction sequence 12 (genes listed for only part of it)
Step 1: L-Aspartate => 4-Phospho-L-aspartate. Reaction R00480 (thrA, metL), as in step 1 of reaction sequence 3.
Step 2: 4-Phospho-L-aspartate => L-Aspartate 4-semialdehyde. Reaction R02291.
Step 3: L-Aspartate 4-semialdehyde => L-Homoserine. L-Homoserine + NAD+ <=> L-Aspartate 4-semialdehyde + NADH + H+ (R01773, EC 1.1.1.3). Catalysed by bifunctional aspartokinase / homoserine dehydrogenase 1: thrA; bifunctional aspartokinase / homoserine dehydrogenase 2: metL. Alternatively: L-Homoserine + NADP+ <=> L-Aspartate 4-semialdehyde + NADPH + H+ (R01775, EC 1.1.1.3). Catalysed by bifunctional aspartokinase / homoserine dehydrogenase 1: thrA; bifunctional aspartokinase / homoserine dehydrogenase 2: metL.
Step 4: L-Homoserine => O-Succinyl-L-homoserine. Succinyl-CoA + L-Homoserine <=> CoA + O-Succinyl-L-homoserine (R01777, EC 2.3.1.46). Catalysed by homoserine O-succinyltransferase/O-acetyltransferase: metA (RI844_18640).
Step 5: O-Succinyl-L-homoserine => L-Cystathionine. O-Succinyl-L-homoserine + L-Cysteine <=> L-Cystathionine + Succinate (R03260, EC 2.5.1.48). Catalysed by cystathionine gamma-synthase: metB (RI844_12580).
Step 6: From the product of step 3: L-Homoserine => O-Phospho-L-homoserine. ATP + L-Homoserine <=> ADP + O-Phospho-L-homoserine (R01771, EC 2.7.1.39). Catalysed by homoserine kinase: thrB (RI844_08920).
Step 7: O-Phospho-L-homoserine => L-Cystathionine. Reaction R13363.
Step 8: L-Cystathionine => L-Homocysteine. Reaction R01286.
Step 9: L-Homocysteine => L-Methionine. 5-Methyltetrahydrofolate + L-Homocysteine <=> Tetrahydrofolate + L-Methionine (R00946, EC 2.1.1.13). Catalysed by 5-methyltetrahydrofolate--homocysteine methyltransferase: metH (RI844_18645). Alternatively: 5-Methyltetrahydropteroyltri-L-glutamate + L-Homocysteine <=> Tetrahydropteroyltri-L-glutamate + L-Methionine (R04405, EC 2.1.1.14). Catalysed by 5-methyltetrahydropteroyltriglutamate--homocysteine methyltransferase: metE (RI844_12710).

## Reaction sequence 13
Step 1: Chorismate <=> Prephenate (R01715, EC 5.4.99.5). Catalysed by chorismate mutase / prephenate dehydratase: RI844_19160; chorismate mutase / prephenate dehydrogenase: tyrA (RI844_19130).
Step 2: Prephenate => Phenylpyruvate. Prephenate <=> Phenylpyruvate + H2O + CO2 (R01373, EC 4.2.1.51). Catalysed by chorismate mutase / prephenate dehydratase: RI844_19160.
Step 3: Phenylpyruvate => L-Phenylalanine. L-Phenylalanine + 2-Oxoglutarate <=> Phenylpyruvate + L-Glutamate (R00694, EC 2.6.1.1, 2.6.1.9). Catalysed by aspartate aminotransferase: RI844_11845; histidinol-phosphate aminotransferase: hisC.

## Reaction sequence 14
Step 1: Chorismate => Prephenate. Reaction R01715 (RI844_19160, tyrA), as in step 1 of reaction sequence 13.
Step 2: Prephenate => 3-(4-Hydroxyphenyl)pyruvate. Prephenate + NAD+ <=> 3-(4-Hydroxyphenyl)pyruvate + CO2 + NADH + H+ (R01728, EC 1.3.1.12). Catalysed by chorismate mutase / prephenate dehydrogenase: tyrA.
Step 3: 3-(4-Hydroxyphenyl)pyruvate => L-Tyrosine. L-Tyrosine + 2-Oxoglutarate <=> 3-(4-Hydroxyphenyl)pyruvate + L-Glutamate (R00734, EC 2.6.1.1, 2.6.1.9). Catalysed by aspartate aminotransferase: RI844_11845; histidinol-phosphate aminotransferase: hisC.

## Reaction sequence 15 (genes listed for only part of it)
Step 1: Pyruvate => (R)-2-Methylmalate. Reaction R07399.
Step 2: (R)-2-Methylmalate => 2-Methylmaleate. (R)-2-Methylmalate <=> 2-Methylmaleate + H2O (R03896, EC 4.2.1.35). Catalysed by 3-isopropylmalate/(R)-2-methylmalate dehydratase large subunit: leuC (RI844_09210); 3-isopropylmalate/(R)-2-methylmalate dehydratase small subunit: leuD (RI844_09215).
Step 3: 2-Methylmaleate => D-erythro-3-Methylmalate. 2-Methylmaleate + H2O <=> D-erythro-3-Methylmalate (R03898, EC 4.2.1.35). Catalysed by 3-isopropylmalate/(R)-2-methylmalate dehydratase large subunit: leuC; 3-isopropylmalate/(R)-2-methylmalate dehydratase small subunit: leuD.
Step 4: D-erythro-3-Methylmalate => 2-Oxobutanoate. 2-Oxobutanoate + CO2 + NADH + H+ <=> D-erythro-3-Methylmalate + NAD+ (R00994, EC 1.1.1.85). Catalysed by 3-isopropylmalate dehydrogenase: leuB (RI844_09205).

## Further reactions
  N-Acetyl-L-citrulline => L-Citrulline. N-Acetyl-L-citrulline + H2O <=> Acetate + L-Citrulline (R09107, EC 3.5.1.16). Catalysed by acetylornithine deacetylase: argE.
  N-(L-Arginino)succinate => L-Arginine + Fumarate. N-(L-Arginino)succinate <=> Fumarate + L-Arginine (R01086, EC 4.3.2.1). Catalysed by argininosuccinate lyase / amino-acid N-acetyltransferase: argH.
  L-Methionine => S-Adenosyl-L-methionine. Orthophosphate + Diphosphate + S-Adenosyl-L-methionine <=> ATP + L-Methionine + H2O (R00177, EC 2.5.1.6). Catalysed by S-adenosylmethionine synthetase: metK (RI844_08620).
  S-Adenosyl-L-homocysteine => S-Ribosyl-L-homocysteine. S-Adenosyl-L-homocysteine + H2O <=> S-Ribosyl-L-homocysteine + Adenine (R00194, EC 3.2.2.9). Catalysed by adenosylhomocysteine nucleosidase: mtnN (RI844_17520).
  O-Phospho-L-homoserine => L-Threonine. O-Phospho-L-homoserine + H2O <=> L-Threonine + Orthophosphate (R01466, EC 4.2.3.1). Catalysed by threonine synthase: thrC (RI844_08915).
  D-Fructose 1,6-bisphosphate <=> D-Glyceraldehyde 3-phosphate. D-Fructose 1,6-bisphosphate <=> Glycerone phosphate + D-Glyceraldehyde 3-phosphate (R01068, EC 4.1.2.13). Catalysed by fructose-bisphosphate aldolase, class II: fba (RI844_00165).
  L-Arogenate => L-Phenylalanine. L-Arogenate <=> L-Phenylalanine + H2O + CO2 (R00691, EC 4.2.1.51). Catalysed by chorismate mutase / prephenate dehydratase: RI844_19160.
  L-Serine => O-Acetyl-L-serine. L-Serine + Acetyl-CoA <=> O-Acetyl-L-serine + CoA (R00586, EC 2.3.1.30). Catalysed by serine O-acetyltransferase: cysE (RI844_18770).
  3-Methyl-2-oxobutanoic acid => alpha-Isopropylmalate. alpha-Isopropylmalate + CoA <=> Acetyl-CoA + 3-Methyl-2-oxobutanoic acid + H2O (R01213, EC 2.3.3.13). Catalysed by 2-isopropylmalate synthase: leuA (RI844_09200).
  alpha-Isopropylmalate => (2R,3S)-3-Isopropylmalate. (2R,3S)-3-Isopropylmalate <=> alpha-Isopropylmalate (R10170, EC 4.2.1.33). Catalysed by 3-isopropylmalate/(R)-2-methylmalate dehydratase large subunit: leuC; 3-isopropylmalate/(R)-2-methylmalate dehydratase small subunit: leuD.
  (2R,3S)-3-Isopropylmalate => 4-Methyl-2-oxopentanoate. (2R,3S)-3-Isopropylmalate + NAD+ <=> 4-Methyl-2-oxopentanoate + CO2 + NADH + H+ (R10052, EC 1.1.1.85). Catalysed by 3-isopropylmalate dehydrogenase: leuB.
  L-Aspartate <=> Oxaloacetate. L-Aspartate + 2-Oxoglutarate <=> Oxaloacetate + L-Glutamate (R00355, EC 2.6.1.1). Catalysed by aspartate aminotransferase: RI844_11845.
  L-Aspartate => L-Asparagine. ATP + L-Aspartate + L-Glutamine + H2O <=> AMP + Diphosphate + L-Asparagine + L-Glutamate (R00578, EC 6.3.5.4). Catalysed by asparagine synthase (glutamine-hydrolysing): asnB (RI844_05585).
  L-Glutamine => L-Glutamate. 2 L-Glutamate + NADP+ <=> L-Glutamine + 2-Oxoglutarate + NADPH + H+ (R00114, EC 1.4.1.13). Catalysed by glutamate synthase (NADPH) large chain: gltB (RI844_17550).
  L-Threonine <=> Glycine. L-Threonine <=> Glycine + Acetaldehyde (R00751, EC 4.1.2.48). Catalysed by threonine aldolase: ltaE (RI844_02090).
  Glycine <=> L-Serine. 5,10-Methylenetetrahydrofolate + Glycine + H2O <=> Tetrahydrofolate + L-Serine (R00945, EC 2.1.2.1). Catalysed by glycine hydroxymethyltransferase: glyA (RI844_18845), glyA (RI844_18985).
  (S)-1-Pyrroline-5-carboxylate => L-Proline. L-Proline + NAD+ <=> (S)-1-Pyrroline-5-carboxylate + NADH + H+ (R01248, EC 1.5.1.2). Catalysed by pyrroline-5-carboxylate reductase: proC.
  L-Phenylalanine => L-Tyrosine. Tetrahydrobiopterin + L-Phenylalanine + Oxygen <=> Dihydrobiopterin + L-Tyrosine + H2O (R01795, EC 1.14.16.1). Catalysed by phenylalanine-4-hydroxylase: phhA (RI844_20040).
  L-Histidinol => L-Histidine. L-Histidinol + 2 NAD+ + H2O <=> L-Histidine + 2 NADH + 2 H+ (R01158, EC 1.1.1.23). Catalysed by histidinol dehydrogenase: hisD.

The pathway described above: Biosynthesis of amino acids - Thalassotalea fonticola
KEGG pathway tft01230
Class: Pathway map

## Modules complete in this genome
  Valine/isoleucine biosynthesis, pyruvate => valine / 2-oxobutanoate => isoleucine (M00019)
  Serine biosynthesis, glycerate-3P => serine (M00020)
  Cysteine biosynthesis, serine => cysteine (M00021)
  Shikimate pathway, phosphoenolpyruvate + erythrose-4P => chorismate (M00022)
  Tryptophan biosynthesis, chorismate => tryptophan (M00023)
  Histidine biosynthesis, PRPP => histidine (M00026)
  Ornithine biosynthesis, glutamate => ornithine (M00028)
  Citrate cycle, first carbon oxidation, oxaloacetate => 2-oxoglutarate (M00010)
  Glycolysis, core module involving three-carbon compounds (M00002)
  Pentose phosphate pathway, non-oxidative phase, fructose-6P => ribose-5P (M00007)
  Proline biosynthesis, glutamate => proline (M00015)
  Lysine biosynthesis, succinyl-DAP pathway, aspartate => lysine (M00016)
  Isoleucine biosynthesis, threonine => 2-oxobutanoate => isoleucine (M00570)
  Leucine biosynthesis, 2-oxoisovalerate => 2-oxoisocaproate (M00432)
